One subsystem of Rectum.out.p_ctg.gfa.seq.fa.len.linear.fa.bin.1402 (ParkinsonLab/ChickenGIT_modeling), a genome-scale metabolic model of an organism or community that the file does not name: 11 reactions and 4 genes.

1. 2-phospho-D-glycerate hydro-lyase (phosphoenolpyruvate-forming), EC 4.2.1.11
   2-Phospho-D-glycerate <=> H2O + Phosphoenolpyruvate  (cytosol)
   Genes: Rectum_out_p_ctg_gfa_seq_fa_len_linear_f_1181175_1179877
   KEGG R00658; MetaNetX MNXR97932

2. ATP:pyruvate 2-O-phosphotransferase, EC 2.7.1.40
   H+ + ADP + Phosphoenolpyruvate => ATP + Pyruvate  (cytosol)
   Genes: Rectum_out_p_ctg_gfa_seq_fa_len_linear_f_1202976_1201618
   KEGG R00200; MetaNetX MNXR103371

3. GTP:pyruvate 2-O-phosphotransferase, EC 2.7.1.40
   H+ + Phosphoenolpyruvate + GDP => Pyruvate + GTP  (cytosol)
   Genes: Rectum_out_p_ctg_gfa_seq_fa_len_linear_f_1202976_1201618
   KEGG R00430; MetaNetX MNXR100460

4. CTP:pyruvate 2-O-phosphotransferase, EC 2.7.1.40
   H+ + Phosphoenolpyruvate + CDP => Pyruvate + CTP  (cytosol)
   Genes: Rectum_out_p_ctg_gfa_seq_fa_len_linear_f_1202976_1201618
   KEGG R00572; MetaNetX MNXR103373

5. UTP:pyruvate 2-O-phosphotransferase, EC 2.7.1.40
   H+ + UDP + Phosphoenolpyruvate => Pyruvate + UTP  (cytosol)
   Genes: Rectum_out_p_ctg_gfa_seq_fa_len_linear_f_1202976_1201618
   KEGG R00659; MetaNetX MNXR103372

6. ITP:pyruvate 2-O-phosphotransferase, EC 2.7.1.40
   H+ + Phosphoenolpyruvate + IDP => Pyruvate + ITP  (cytosol)
   Genes: Rectum_out_p_ctg_gfa_seq_fa_len_linear_f_1202976_1201618
   KEGG R00724; MetaNetX MNXR103374

7. dATP:pyruvate 2-O-phosphotransferase, EC 2.7.1.40
   H+ + Phosphoenolpyruvate + dADP => Pyruvate + dATP  (cytosol)
   Genes: Rectum_out_p_ctg_gfa_seq_fa_len_linear_f_1202976_1201618
   KEGG R01138; MetaNetX MNXR97145

8. dGTP:pyruvate 2-O-phosphotransferase, EC 2.7.1.40
   H+ + Phosphoenolpyruvate + dGDP => Pyruvate + dGTP  (cytosol)
   Genes: Rectum_out_p_ctg_gfa_seq_fa_len_linear_f_1202976_1201618
   KEGG R01858; MetaNetX MNXR95613

9. NTP:pyruvate O2-phosphotransferase, EC 2.7.1.40
   H+ + Phosphoenolpyruvate + NDP => Pyruvate + NTP  (cytosol)
   Genes: Rectum_out_p_ctg_gfa_seq_fa_len_linear_f_1202976_1201618
   KEGG R02320; MetaNetX MNXR107441

10. 2-Phospho-D-glycerate 2,3-phosphomutase, EC 5.4.2.12
   2-Phospho-D-glycerate <=> 3-Phosphoglycerate  (cytosol)
   Genes: Rectum_out_p_ctg_gfa_seq_fa_len_linear_f_1183261_1181948 or Rectum_out_p_ctg_gfa_seq_fa_len_linear_f_781064_780372
   KEGG R01518; MetaNetX MNXR102547

11. 3-Phospho-D-erythronate hydro-lyase, EC 4.2.1.11
   3-Phospho-D-erythronate <=> H2O + Phosphoenol-4-deoxy-3-tetrulosonate  (cytosol)
   Genes: Rectum_out_p_ctg_gfa_seq_fa_len_linear_f_1181175_1179877
   KEGG R04206; MetaNetX MNXR108733

Genes: Rectum_out_p_ctg_gfa_seq_fa_len_linear_f_1202976_1201618, Rectum_out_p_ctg_gfa_seq_fa_len_linear_f_1181175_1179877, Rectum_out_p_ctg_gfa_seq_fa_len_linear_f_1183261_1181948, Rectum_out_p_ctg_gfa_seq_fa_len_linear_f_781064_780372

Subsystem: Entner-Doudoroff pathway III (semi-phosphorylative)